# Cardiolipin Biosynthesis CL(i-14:0/19:0/19:0/a-25:0) (SMP0710649)

Organism: Rattus norvegicus
Category: Metabolite Pathway / Metabolic
Propagated by homology from SMP0245655

## Description
Cardiolipin (CL) is an important component of the inner mitochondrial membrane where it constitutes about 20% of the total lipid composition. It is essential for the optimal function of numerous enzymes that are involved in mitochondrial energy metabolism (Wikipedia). Cardiolipin biosynthesis occurs mainly in the mitochondria, but there also exists an alternative synthesis route for CDP-diacylglycerol that takes place in the endoplasmic reticulum. This second route may supplement this pathway. All membrane-localized enzymes are coloured dark green in the image. First, dihydroxyacetone phosphate (or glycerone phosphate) from glycolysis is used by the cytosolic enzyme glycerol-3-phosphate dehydrogenase [NAD(+)] to synthesize sn-glycerol 3-phosphate. Second, the mitochondrial outer membrane enzyme glycerol-3-phosphate acyltransferase esterifies an acyl-group to the sn-1 position of sn-glycerol 3-phosphate to form 1-acyl-sn-glycerol 3-phosphate (lysophosphatidic acid or LPA). Third, the enzyme 1-acyl-sn-glycerol-3-phosphate acyltransferase converts LPA into phosphatidic acid (PA or 1,2-diacyl-sn-glycerol 3-phosphate) by esterifying an acyl-group to the sn-2 position of the glycerol backbone. PA is then transferred to the inner mitochondrial membrane to continue cardiolipin synthesis. Fourth, magnesium-dependent phosphatidate cytidylyltransferase catalyzes the conversion of PA into CDP-diacylglycerol. Fifth, CDP-diacylglycerol--glycerol-3-phosphate 3-phosphatidyltransferase synthesizes phosphatidylglycerophosphate (PGP). Sixth, phosphatidylglycerophosphatase and protein-tyrosine phosphatase dephosphorylates PGP to form phosphatidylglycerol (PG). Last, cardiolipin synthase catalyzes the synthesis of cardiolipin by transferring a phosphatidyl group from a second CDP-diacylglycerol to PG. It requires a divalent metal cation cofactor.

## References
PMID 15057822, PMID 22673903, PMID 15489334, PMID 15632090